One subsystem of AGORA2 Bacillus cereus VD156, a genome-scale metabolic model of Bacillus cereus VD156, version 2.01: 9 reactions and 13 genes.

1. GTP:alpha-D-glucose-1-phosphate guanylyltransferase
   D-Glucose 1-phosphate + GTP + H+ → GDP-glucose + Diphosphate  (cytosol)
   Genes: IK7_RS29520

2. S-adenosyl-L-methionine:dTDP-3-amino-3,4,6-trideoxy-alpha-D-glucopyranose 3-N,N-dimethyltransferase
   2 S-Adenosyl-L-methionine + dTDP-3-amino-3,4,6-trideoxy-alpha-D-glucose ⇌ 2 S-Adenosyl-L-homocysteine + dTDP-alpha-D-desosamine + 2 H+  (cytosol)
   Genes: IK7_RS22405 or WP_000444379.1

3. S-adenosyl-L-methionine:dTDP-4-oxo-2,6-dideoxy-L-mannose methyltransferase
   S-Adenosyl-L-methionine + dTDP-4-oxo-2,6-dideoxy-L-mannose ⇌ S-Adenosyl-L-homocysteine + dTDP-3-methyl-4-oxo-2,6-dideoxy-L-glucose + H+  (cytosol)
   Genes: WP_000444379.1 or IK7_RS22405

4. CDP-3,6-dideoxy-D-glucose 2-epimerase
   CDP-3,6-dideoxy-D-glucose ⇌ CDP-3,6-dideoxy-D-mannose  (cytosol)
   Genes: WP_000140145.1 or IK7_RS01925

5. ADP:glucose-1-phosphate adenylyltransferase
   ADP + D-Glucose 1-phosphate + H+ ⇌ ADP alpha-D-glucoside(2-) + phosphate  (cytosol)
   Genes: WP_000029487.1

6. Glucose-1-Phosphate Thymidylyltransferase, EC 2.7.7.24
   dTTP + D-Glucose 1-phosphate + H+ → dTDP-glucose(2-) + Diphosphate  (cytosol)
   Genes: IK7_RS22370

7. DTDPglucose 4, 6-Dehydratase, EC 4.2.1.46
   dTDP-glucose(2-) → dTDP-4-dehydro-6-deoxy-alpha-D-glucose(2-) + H2O  (cytosol)
   Genes: IK7_RS22360 or WP_001024172.1 or IK7_RS24850

8. UDP-4-amino-4-deoxy-L-arabinose--oxoglutarate aminotransferase
   L-glutamate + UDP-4-ketopentose ⇌ 2-Oxoglutarate + UDP-4-amino-4-deoxy-L-arabinose  (cytosol)
   Genes: WP_000251218.1

9. ATP:D-ribose-5-phosphate 1-phosphotransferase
   ATP + alpha-D-Ribose 5-phosphate ⇌ ADP + H+ + D-Ribose 1,5-bisphosphate  (cytosol)
   Genes: WP_000280859.1 or IK7_RS01255

Subsystem: Nucleotide sugar metabolism